A KEGG organism pathway
Organism: Salinibacter ruber M8 (Prokaryotes > Bacteria > Rhodothermota > Salinibacter)
The steps and any description are KEGG's general ones. This genome's genes are matched to them by orthology.

## Reaction sequence 1 (genes listed for only part of it)
1) GTP => Formamidopyrimidine nucleoside triphosphate. GTP + H2O <=> Formamidopyrimidine nucleoside triphosphate (R00428, EC 3.5.4.16). Catalysed by GTP cyclohydrolase IA: folE (SRM_03011).
2) Formamidopyrimidine nucleoside triphosphate => 2,5-Diaminopyrimidine nucleoside triphosphate. Formamidopyrimidine nucleoside triphosphate + H2O <=> 2,5-Diaminopyrimidine nucleoside triphosphate + Formate (R05046, EC 3.5.4.16). Catalysed by GTP cyclohydrolase IA: folE.
3) 2,5-Diaminopyrimidine nucleoside triphosphate <=> 2,5-Diamino-6-(5'-triphosphoryl-3',4'-trihydroxy-2'-oxopentyl)-amino-4-oxopyrimidine (R05048, EC 3.5.4.16). Catalysed by GTP cyclohydrolase IA: folE.
4) 2,5-Diamino-6-(5'-triphosphoryl-3',4'-trihydroxy-2'-oxopentyl)-amino-4-oxopyrimidine => 7,8-Dihydroneopterin 3'-triphosphate. 7,8-Dihydroneopterin 3'-triphosphate + H2O <=> 2,5-Diamino-6-(5'-triphosphoryl-3',4'-trihydroxy-2'-oxopentyl)-amino-4-oxopyrimidine (R04639, EC 3.5.4.16). Catalysed by GTP cyclohydrolase IA: folE.
5) 7,8-Dihydroneopterin 3'-triphosphate => Dihydroneopterin phosphate. 7,8-Dihydroneopterin 3'-triphosphate + H2O <=> Dihydroneopterin phosphate + Diphosphate (R04638, EC 3.6.1.67). Catalysed by dihydroneopterin triphosphate diphosphatase: SRM_02096.
6) Dihydroneopterin phosphate => 7,8-Dihydroneopterin. Reaction R04621. No gene is listed for this step.
- Alternative to steps 5-6: 7,8-Dihydroneopterin 3'-triphosphate => 7,8-Dihydroneopterin. 7,8-Dihydroneopterin 3'-triphosphate + 3 H2O <=> 7,8-Dihydroneopterin + 3 Orthophosphate (R04620, EC 3.1.3.1). Catalysed by alkaline phosphatase: phoA (SRM_00298), phoA (SRM_02672); alkaline phosphatase D: SRM_00347, phoD (SRM_02666).
7) 7,8-Dihydroneopterin => 6-(Hydroxymethyl)-7,8-dihydropterin. 7,8-Dihydroneopterin <=> Glycolaldehyde + 6-(Hydroxymethyl)-7,8-dihydropterin (R03504, EC 4.1.2.25). Catalysed by 7,8-dihydroneopterin aldolase/epimerase/oxygenase: folB (SRM_00940).
8) 6-(Hydroxymethyl)-7,8-dihydropterin => 6-Hydroxymethyl-7,8-dihydropterin diphosphate. ATP + 6-(Hydroxymethyl)-7,8-dihydropterin <=> AMP + 6-Hydroxymethyl-7,8-dihydropterin diphosphate (R03503, EC 2.7.6.3). Catalysed by 2-amino-4-hydroxy-6-hydroxymethyldihydropteridine diphosphokinase: folK (SRM_01147).
9) From the product of step 7: 6-(Hydroxymethyl)-7,8-dihydropterin => Dihydropteroate. 6-(Hydroxymethyl)-7,8-dihydropterin + 4-Aminobenzoate <=> Dihydropteroate + H2O (R03066, EC 2.5.1.15). Catalysed by dihydropteroate synthase: folP (SRM_02162).
10) From the product of step 8: 6-Hydroxymethyl-7,8-dihydropterin diphosphate => Dihydropteroate. 6-Hydroxymethyl-7,8-dihydropterin diphosphate + 4-Aminobenzoate <=> Diphosphate + Dihydropteroate (R03067, EC 2.5.1.15). Catalysed by dihydropteroate synthase: folP.
11) Dihydropteroate => Dihydrofolate. ATP + Dihydropteroate + L-Glutamate <=> ADP + Orthophosphate + Dihydrofolate (R02237, EC 6.3.2.12, 6.3.2.17). Catalysed by dihydrofolate synthase / folylpolyglutamate synthase: folC (SRM_02638).
12) Dihydrofolate <=> Tetrahydrofolate. Tetrahydrofolate + NAD+ <=> Dihydrofolate + NADH + H+ (R00936, EC 1.5.1.3). Catalysed by dihydrofolate reductase: dfrA (SRM_00491). Alternatively: Tetrahydrofolate + NADP+ <=> Dihydrofolate + NADPH + H+ (R00939, EC 1.5.1.3). Catalysed by dihydrofolate reductase: dfrA.

## Further reactions
- GTP => 2,5-Diamino-6-(5-phospho-D-ribosylamino)pyrimidin-4(3H)-one. GTP + 4 H2O <=> Formate + 2,5-Diamino-6-(5-phospho-D-ribosylamino)pyrimidin-4(3H)-one + 2 Orthophosphate (R00425, EC 3.5.4.25). Catalysed by 3,4-dihydroxy 2-butanone 4-phosphate synthase / GTP cyclohydrolase II: ribA (SRM_00013).
- 7,8-Dihydroneopterin 3'-triphosphate => 6-Carboxy-5,6,7,8-tetrahydropterin. 7,8-Dihydroneopterin 3'-triphosphate + H2O <=> 6-Carboxy-5,6,7,8-tetrahydropterin + Acetaldehyde + Triphosphate (R09959, EC 4.1.2.50). Catalysed by 6-pyruvoyltetrahydropterin/6-carboxytetrahydropterin synthase: ygcM (SRM_01708), SRM_03010.
- 7,8-Dihydroneopterin 3'-triphosphate => 6-Pyruvoyltetrahydropterin. 7,8-Dihydroneopterin 3'-triphosphate <=> 6-Pyruvoyltetrahydropterin + Triphosphate (R04286, EC 4.2.3.12). Catalysed by 6-pyruvoyltetrahydropterin/6-carboxytetrahydropterin synthase: ygcM, SRM_03010.
- (8S)-3',8-Cyclo-7,8-dihydroguanosine 5'-triphosphate => Precursor Z. (8S)-3',8-Cyclo-7,8-dihydroguanosine 5'-triphosphate + H2O <=> Precursor Z + Diphosphate (R11372, EC 4.6.1.17). Catalysed by cyclic pyranopterin monophosphate synthase: moaC (SRM_01349).
- 7,8-Dihydroneopterin => 7,8-Dihydroxanthopterin. 7,8-Dihydroneopterin + Oxygen <=> 7,8-Dihydroxanthopterin + Formate + Glycolaldehyde (R11037, EC 1.13.11.81). Catalysed by 7,8-dihydroneopterin aldolase/epimerase/oxygenase: folB.
- 7,8-Dihydroneopterin <=> 7,8-Dihydromonapterin (R11073, EC 5.1.99.8). Catalysed by 7,8-dihydroneopterin aldolase/epimerase/oxygenase: folB.
- Dihydrofolate <=> Folate. Dihydrofolate + NAD+ <=> Folate + NADH + H+ (R02235, EC 1.5.1.3). Catalysed by dihydrofolate reductase: dfrA.
- Folate => Tetrahydrofolate. Tetrahydrofolate + 2 NAD+ <=> Folate + 2 NADH + 2 H+ (R00937, EC 1.5.1.3). Catalysed by dihydrofolate reductase: dfrA.
- Tetrahydrofolate <=> THF-L-glutamate. ATP + Tetrahydrofolate + L-Glutamate <=> ADP + Orthophosphate + THF-L-glutamate (R00942, EC 6.3.2.17). Catalysed by dihydrofolate synthase / folylpolyglutamate synthase: folC.
- Folate => Tetrahydrofolate. Tetrahydrofolate + 2 NADP+ <=> Folate + 2 NADPH + 2 H+ (R00940, EC 1.5.1.3). Catalysed by dihydrofolate reductase: dfrA.
- Dihydrofolate <=> Folate. Dihydrofolate + NADP+ <=> Folate + NADPH + H+ (R02236, EC 1.5.1.3). Catalysed by dihydrofolate reductase: dfrA.
- Tetrahydrobiopterin => 4a-Hydroxytetrahydrobiopterin. L-Phenylalanine + Tetrahydrobiopterin + Oxygen <=> L-Tyrosine + 4a-Hydroxytetrahydrobiopterin (R07211, EC 1.14.16.1). Catalysed by phenylalanine-4-hydroxylase: phhA (SRM_02286).
- 4a-Hydroxytetrahydrobiopterin => Dihydrobiopterin. 4a-Hydroxytetrahydrobiopterin <=> Dihydrobiopterin + H2O (R04734, EC 4.2.1.96). Catalysed by 4a-hydroxytetrahydrobiopterin dehydratase: SRM_01639.
- 7,8-Dihydrobiopterin => Tetrahydrobiopterin. Tetrahydrobiopterin + NADP+ <=> 7,8-Dihydrobiopterin + NADPH + H+ (R11765, EC 1.5.1.3). Catalysed by dihydrofolate reductase: dfrA.
- Chorismate => 4-Amino-4-deoxychorismate. Chorismate + L-Glutamine <=> 4-Amino-4-deoxychorismate + L-Glutamate (R01716, EC 2.6.1.85). Catalysed by para-aminobenzoate synthetase / 4-amino-4-deoxychorismate lyase: pabB (SRM_01889).
- 4-Amino-4-deoxychorismate => 4-Aminobenzoate. 4-Amino-4-deoxychorismate <=> 4-Aminobenzoate + Pyruvate (R05553, EC 4.1.3.38). Catalysed by para-aminobenzoate synthetase / 4-amino-4-deoxychorismate lyase: pabB.
- THF-polyglutamate <=> THF-polyglutamate. ATP + THF-polyglutamate(n) + L-Glutamate <=> ADP + Orthophosphate + THF-polyglutamate(n+1) (R04241, EC 6.3.2.17). Catalysed by dihydrofolate synthase / folylpolyglutamate synthase: folC.

Name of this pathway: Folate biosynthesis - Salinibacter ruber M8
KEGG pathway srm00790
Class: Metabolism > Metabolism of cofactors and vitamins

## Modules complete in this genome
- Tetrahydrofolate biosynthesis, GTP => THF (M00126)
